NAD metabolism in Streptococcus pyogenes Alab49
Subsystem of AGORA2 Streptococcus pyogenes Alab49, a genome-scale metabolic model of Streptococcus pyogenes Alab49, version 2.01. It holds 12 reactions and 12 genes.

reaction | equation | compartment | EC | gene rule | PMID
NADK: NAD Kinase | ATP + Nicotinamide adenine dinucleotide => ADP + proton + Nicotinamide adenine dinucleotide phosphate | cytosol | 2.7.1.23 | SPYALAB49_RS04170 | -
NADK2: NAD kinase (dTTP) | dTTP + Nicotinamide adenine dinucleotide => dTDP + proton + Nicotinamide adenine dinucleotide phosphate | cytosol | 2.7.1.23 | SPYALAB49_RS04170 | -
NNDPR: Nicotinate-Nucleotide Diphosphorylase (Carboxylating) | 2 proton + 5-Phospho-alpha-D-ribose 1-diphosphate + quinolinate(2-) => Carbon dioxide + Nicotinate D-ribonucleotide + Diphosphate | cytosol | 2.4.2.19 | SPYALAB49_RS01035 or SPYALAB49_RS05305 | -
NNATr: Nicotinate-Nucleotide Adenylyltransferase | ATP + proton + Nicotinate D-ribonucleotide => Deamino-NAD+ + Diphosphate | cytosol | 2.7.7.1, 2.7.7.18 | SPYALAB49_RS01460 | -
NADS1: NAD synthase (nh3) | ATP + Deamino-NAD+ + Ammonium => AMP + proton + Nicotinamide adenine dinucleotide + Diphosphate | cytosol | 6.3.1.5, 6.3.5.1 | SPYALAB49_RS06825 | -
NNDMBRT: Nicotinate-nucleotide dimethylbenzimidazole phosphoribosyltransferase | 5,6-Dimethylbenzimidazole + Nicotinate D-ribonucleotide => N1-(5-Phospho-alpha-D-ribosyl)-5,6-dimethylbenzimidazole + proton + Nicotinate | cytosol | 2.4.2.21 | - | -
NAPRT: NAPRTase | proton + Nicotinate + 5-Phospho-alpha-D-ribose 1-diphosphate => Nicotinate D-ribonucleotide + Diphosphate | cytosol | 2.4.2.11 | SPYALAB49_RS06830 | -
NT5C: Nicotinate D-Ribonucleotide Phosphohydrolase | Water + Nicotinate D-ribonucleotide => Nicotinate D-ribonucleoside + hydrogenphosphate | cytosol | 3.1.3.-, 3.1.3.5 | SPYALAB49_RS03450 | -
NP1_r: nucleotide phosphatase | proton + Nicotinate + alpha-D-Ribose 1-phosphate <=> Nicotinate D-ribonucleoside + hydrogenphosphate | cytosol | 2.4.2.1 | SPYALAB49_RS03555 or SPYALAB49_RS03550 | -
NPR: NADH peroxidase | Hydrogen peroxide + proton + Nicotinamide adenine dinucleotide - reduced => 2 Water + Nicotinamide adenine dinucleotide | cytosol | - | SPYALAB49_RS04280 or SPYALAB49_RS06930 | -
PNP: Purine-Nucleoside Phosphorylase | hydrogenphosphate + N-Ribosylnicotinamide <=> proton + Nicotinamide + alpha-D-Ribose 1-phosphate | cytosol | 2.4.2.-, 2.4.2.1 | (SPYALAB49_RS03550 or SPYALAB49_RS03555) or SPYALAB49_RS03550 | -
NNAM: nicotinamidase | Water + Nicotinamide => Nicotinate + Ammonium | cytosol | 3.5.1.19 | SPYALAB49_RS07350 | -